Phospholipid Biosynthesis CL(10:0/16:1(9Z)/16:1(11Z)/28:1(11Z)) (PW757058)

Organism: Escherichia coli
Category: Metabolic

Summary
Phospholipids are membrane components in E. coli. The major phospholipids of E. coli are phosphatidylethanolamine, phosphatidylglycerol and cardiolipin. All phospholipids contain sn-glycerol-3-phosphate esterified with fatty acids at the sn-1 and sn-2 positions. The reaction starts from a glycerone phosphate (dihydroxyacetone phosphate) produced in glycolysis. The glycerone phosphate is transformed to a sn-glycerol 3-phosphate (glycerol 3 phosphate) by NADPH driven glycerol-3-phosphate dehydrogenase. Sn-glycerol 3-phosphate is transformed to a 1-acyl-sn-glycerol 3-phosphate(1-oleyl-2-lyso-phosphatidate , 1-palmitoylglycerol 3-phosphate , 1-stearoyl-sn-glycerol 3-phosphate). This can be achieve by a sn-glycerol-3-phosphate 1-0-acyltransferase that interacts either with a long-chain acyl-CoA or with an acyl-[acp]. The 1-acyl-sn-glycerol 3-phosphate is transformed into a 1,2-diacyl-sn-glycerol 3-phosphate through a 1-acylglycerol-3-phosphate O-acyltransferase. This compound is then converted into a CPD-diacylglycerol through a CTP (phosphatidate cytididyltransferase. CPD-diacylglycerol can be transformed either to a L-1-phosphatidylserine or a L-1-phosphatidylglycerol-phosphate through a phosphatidylserine synthase or a phosphatidylglycerophosphate synthase respectively. The L-1-phosphatidylserine transforms into L-1-phosphatidylethanolamine through a phosphatidylserine decarboxylase, o the other hand L-1-phosphatidylglycerol-phosphate gets transformed into a L-1-phosphatidyl-glycerol through a phosphatidylglycerophosphatase. These 2 products combines produce a cardiolipin and a ethanolamine. The L-1 phosphatidyl-glycerol can also interact with cardiolipin synthase resulting in a glycerol and a cardiolipin.

References
PMID 26443744